One subsystem of BR_RA (itsamit/BovineGut), a genome-scale metabolic model of an organism or community that the file does not name: 20 reactions and 20 genes.
The model file names no subsystems; reactions are grouped by the subsystem or pathway that their identifiers have in BiGG, VMH, KEGG or MetaCyc, so a group may be only a fragment of its pathway.

1. ATP:D-ribulose 5-phosphotransferase, EC 2.7.1.16, 2.7.1.47
   D-Ribulose + ATP ⇌ D-Ribulose5-phosphate + ADP + H+  (c0br)
   Genes: fig|6666666.1104739.peg.639

2. D xylose aldose ketose isomerase, EC 5.3.1.5
   Xylose ⇌ D-Lyxulose  (c0br)
   Genes: fig|6666666.1104739.peg.1931

3. UTP:alpha-D-glucose-1-phosphate uridylyltransferase, EC 2.7.7.9
   UTP + Glucose-1-phosphate ⇌ PPi + UDP-glucose  (c0br)
   Genes: fig|6666666.1104739.peg.411

4. UDP glucose NAD plus 6 oxidoreductase, EC 1.1.1.22
   UDP-glucose + H2O + 2 NAD ⇌ UDPglucuronate + 2 NADH + 3 H+  (c0br)
   Genes: fig|6666666.1104739.peg.1449

5. L xylulose 1 phosphate glycolaldehyde lyase glycerone phosphate forming, EC 4.1.2.19
   L-Xylulose 1-phosphate ⇌ Glycerone-phosphate + Glycolaldehyde  (c0br)
   Genes: fig|6666666.1104739.peg.157

6. ATP:D-ribulose 5-phosphotransferase, EC 2.7.1.16, 2.7.1.47
   D-Ribulose + ATP ⇌ ADP + H+ + D-Ribulose5-phosphate  (c0ra)
   Genes: fig|6666666.1104744.peg.3066

7. D xylose aldose ketose isomerase, EC 5.3.1.5
   Xylose ⇌ D-Lyxulose  (c0ra)
   Genes: fig|6666666.1104744.peg.2309

8. ATP:D-xylulose 5-phosphotransferase, EC 2.7.1.17
   D-Lyxulose + ATP ⇌ D-Xylulose5-phosphate + ADP + H+  (c0ra)
   Genes: fig|6666666.1104744.peg.3096

9. L-ribulose-5-phosphate 4-epimerase, EC 5.1.3.4
   L-ribulose-5-phosphate ⇌ D-Xylulose5-phosphate  (c0ra)
   Genes: fig|6666666.1104744.peg.3063 or fig|6666666.1104744.peg.23

10. D Galacturonate aldose ketose isomerase, EC 5.3.1.12
   D-Galacturonate ⇌ D-Tagaturonate  (c0ra)
   Genes: fig|6666666.1104744.peg.2348 or fig|6666666.1104744.peg.207

11. D-Altronate:NAD+ 3-oxidoreductase, EC 1.1.1.58
   D-Altronate + NAD ⇌ NADH + H+ + D-Tagaturonate  (c0ra)
   Genes: fig|6666666.1104744.peg.2350

12. D-Mannonate:NAD+ 5-oxidoreductase, EC 1.1.1.57
   D-Mannonate + NAD ⇌ D-Fructuronate + NADH + H+  (c0ra)
   Genes: fig|6666666.1104744.peg.204

13. D glucuronate aldose ketose isomerase, EC 5.3.1.12
   Glucuronate ⇌ D-Fructuronate  (c0ra)
   Genes: fig|6666666.1104744.peg.207 or fig|6666666.1104744.peg.2348

14. L-Arabitol:NADP+ 1-oxidoreductase, EC 1.1.1.21
   L-Lyxitol + NADP ⇌ NADPH + H+ + L-Arabinose  (c0ra)
   Genes: fig|6666666.1104744.peg.1414

15. L Arabinose aldose ketose isomerase, EC 5.3.1.4
   L-Arabinose ⇌ L-Ribulose  (c0ra)
   Genes: fig|6666666.1104744.peg.3106

16. ATP:L-ribulose 5-phosphotransferase, EC 2.7.1.16
   ATP + L-Ribulose ⇌ ADP + H+ + L-ribulose-5-phosphate  (c0ra)
   Genes: fig|6666666.1104744.peg.3066

17. D-mannonate hydro-lyase, EC 4.2.1.8
   D-Mannonate → H2O + 2-keto-3-deoxygluconate  (c0ra)
   Genes: fig|6666666.1104744.peg.208

18. 2-Dehydro-3-deoxy-D-gluconate:NAD+ 5-oxidoreductase, EC 1.1.1.125, 1.1.1.127
   2-keto-3-deoxygluconate + NAD ⇌ 2,5-Diketo-3-deoxy-D-gluconate + NADH + H+  (c0ra)
   Genes: fig|6666666.1104744.peg.2356 or fig|6666666.1104744.peg.2356

19. UTP:alpha-D-glucose-1-phosphate uridylyltransferase, EC 2.7.7.9
   UTP + Glucose-1-phosphate ⇌ UDP-glucose + PPi  (c0ra)

20. UDP glucose NAD plus 6 oxidoreductase, EC 1.1.1.22
   UDP-glucose + H2O + 2 NAD ⇌ UDPglucuronate + 2 NADH + 3 H+  (c0ra)
   Genes: fig|6666666.1104744.peg.441 or fig|6666666.1104744.peg.4159

Subsystem: Pentose and glucuronate interconversions